Inositol phosphate metabolism in Enterococcus faecium UAA1025
Subsystem of AGORA2 Enterococcus faecium UAA1025, a genome-scale metabolic model of Enterococcus faecium UAA1025, version 2.01. It holds 3 reactions and 1 gene.

1. Myo-Inositol 1-Phosphatase, EC 3.1.3.25
   H2O + 1D-myo-inositol 1-phosphate(2-) -> myo-inositol + phosphate  (cytosol)
   Genes: U9Y_RS16190
   Rhea 27673; KEGG R01185; MetaNetX MNXR101570

2. Myo-Inositol 3-Phosphatase, EC 3.1.3.25
   H2O + 1D-myo-inositol 3-phosphate(2-) -> myo-inositol + phosphate  (cytosol)
   Genes: U9Y_RS16190
   Rhea 30742; KEGG R01187; MetaNetX MNXR101574

3. Myo-Inositol 4-Phosphatase, EC 3.1.3.25
   H2O + 1D-myo-inositol 4-phosphate(2-) -> myo-inositol + phosphate  (cytosol)
   Genes: U9Y_RS16190
   Rhea 30738; KEGG R01186; MetaNetX MNXR101579